Cardiolipin Biosynthesis CL(14:0/16:1(9Z)/18:1(11Z)/18:1(9Z)) (PW009193)

Organism: Saccharomyces cerevisiae S288C
Source: YMDB

Proteins:
Probable 1-acyl-sn-glycerol-3-phosphate acyltransferase (SLC1, YDL052C, P33333); Glycerol-3-phosphate O-acyltransferase 1 (GPT1, YBL011W, P32784); Glycerol-3-phosphate O-acyltransferase 2 (GPT2, YKR067W, P36148); Lysophospholipid acyltransferase (ALE1, YOR175C, Q08548); CDP-diacylglycerol--glycerol-3-phosphate 3-phosphatidyltransferase (PGS1, YCL004W, P25578); Phosphatidate cytidylyltransferase (CDS1, YBR029C, P38221); Cardiolipin synthase (CRD1, YDL142C, Q07560); Lipase 5 (TGL5, YOR081C, Q12043); Lipase 4 (TGL4, YKR089C, P36165); Phosphatidylglycerophosphatase GEP4, mitochondrial (GEP4, YHR100C, P38812); Taz1p (N1NWI7); Cld1p (N1P9W4); Mitochondrial distribution and morphology protein 35 (MDM35, YKL053C-A, O60200); Mitochondrial distribution and morphology protein 10 (MDM10, YAL010C, P18409); Maintenance of mitochondrial morphology protein 1 (MMM1, YLL006W, P41800); Mitochondrial distribution and morphology protein 34 (MDM34, YGL219C, P53083); Phosphatidate cytidylyltransferase, mitochondrial (TAM41, YGR046W, P53230); Protein UPS1, mitochondrial (UPS1, YLR193C, Q05776); Lysophosphatidic acid:oleoyl-CoA acyltransferase 1 (LOA1, YPR139C, Q06508); Mitochondrial distribution and morphology protein 12 (MDM12, YOL009C, Q92328)

Metabolites:
Coenzyme A; Glycerol 3-phosphate; Pyrophosphate; LPA(16:0/0:0); Cytidine triphosphate; Palmityl-CoA; Dihydroxyacetone phosphate; Cytidine monophosphate; NADPH; NADP; hexadec-2-enoyl-CoA; palmitoyl-CoA; hydron; water; phosphate; PA(14:0/16:1(9Z)); PA(16:0/16:1(9Z)); CL(14:0/16:1(9Z)/18:1(11Z)/18:1(9Z)); 1-MLCL(0:0/16:0/16:0/16:0); 2-MLCL(16:0/16:0/16:0/0:0); CDP-DG(14:0/16:1(9Z)); CDP-DG(18:1(11Z)/18:1(9Z)); PGP(14:0/16:1(9Z)); PG(14:0/16:1(9Z)); Glycerone phosphate

Reactions of these enzymes among the pathway's metabolites:
1. PA(14:0/16:1(9Z)) + Hydrogen Ion + Cytidine triphosphate => Pyrophosphate + CDP-DG(14:0/16:1(9Z)); enzyme: Phosphatidate cytidylyltransferase (CDS1), Phosphatidate cytidylyltransferase, mitochondrial (TAM41)
2. CDP-DG(14:0/16:1(9Z)) + Glycerol 3-phosphate => PGP(14:0/16:1(9Z)) + Hydrogen Ion + Cytidine monophosphate; enzyme: CDP-diacylglycerol--glycerol-3-phosphate 3-phosphatidyltransferase (PGS1)
3. PGP(14:0/16:1(9Z)) + Water => Phosphate + PG(14:0/16:1(9Z)); enzyme: Phosphatidylglycerophosphatase GEP4, mitochondrial (GEP4)
4. PG(14:0/16:1(9Z)) + CDP-DG(18:1(11Z)/18:1(9Z)) => Cytidine monophosphate + Hydrogen Ion + CL(14:0/16:1(9Z)/18:1(11Z)/18:1(9Z)); enzyme: Cardiolipin synthase (CRD1)
5. CL(14:0/16:1(9Z)/18:1(11Z)/18:1(9Z)) => 1-MLCL(0:0/16:0/16:0/16:0); enzyme: Cld1p (N1P9W4)
6. 2-MLCL(16:0/16:0/16:0/0:0) => CL(14:0/16:1(9Z)/18:1(11Z)/18:1(9Z)); enzyme: Taz1p (N1NWI7)